Amino acids and related molecules in Rubeoparvulum massiliense mt6
Subsystem of EMBL GEMs Rubeoparvulum massiliense mt6, a genome-scale metabolic model of Rubeoparvulum massiliense mt6. It holds 14 reactions and 9 genes.
The model file names no subsystems; reactions are grouped by the subsystem or pathway that their identifiers have in BiGG, VMH, KEGG or MetaCyc, so a group may be only a fragment of its pathway.

reaction | equation | compartment | EC | gene rule | PMID
D alanyl aminopeptidase | D-Alanyl-D-alanine + H2O → 2 D-Alanine | extracellular space | 3.4.13.22 | WP_048601482.1 | -
Imidazole glycerol 3 phosphate synthase | L-Glutamine + 5-[(5-phospho-1-deoxyribulos-1-ylamino)methylideneamino]-1-(5-phosphoribosyl)imidazole-4-carboxamide → 5-Amino-1-(5-Phospho-D-ribosyl)imidazole-4-carboxamide + D-erythro-1-(Imidazol-4-yl)glycerol 3-phosphate + L-Glutamate + 2 H+ | cytosol | 2.4.2.-, 4.1.3.-, 4.3.2. | WP_048602007.1 | -
Imidazoleglycerol phosphate dehydratase | D-erythro-1-(Imidazol-4-yl)glycerol 3-phosphate + H+ → H2O + 3-(Imidazol-4-yl)-2-oxopropyl phosphate | cytosol | 4.2.1.19 | WP_048602005.1 | -
Histidinol phosphate transaminase | L-Glutamate + 3-(Imidazol-4-yl)-2-oxopropyl phosphate → 2-Oxoglutarate + H+ + L-Histidinol phosphate | cytosol | 2.6.1.9 | WP_048601719.1 | -
Ornithine transacetylase | N2-Acetyl-L-ornithine + L-Glutamate ⇌ N-Acetyl-L-glutamate + L Ornithine | cytosol | 2.3.1.35 | WP_048601176.1 | -
Imidazolonepropionase | H2O + 4-Imidazolone-5-propanoate → N-Formimidoyl-L-glutamate | cytosol | 3.5.2, 3.5.2.7 | WP_048601930.1 | -
Formimidoylglutamase | H2O + N-Formimidoyl-L-glutamate → L-Glutamate + Formamide | cytosol | 3.5.3.8 | WP_048601931.1 | -
Methylmalonate semialdehyde dehydrogenase  acylating | CoA + NAD+ + S Methylmalonate semialdehyde → CO2 + NADH + Propanoyl-CoA | cytosol | - | - | -
Phosphoribosyl AMP cyclohydrolase | H+ + H2O + 1-(5-Phosphoribosyl)-AMP → 1-(5-Phosphoribosyl)-5-[(5-phosphoribosylamino)methylideneamino]imidazole-4-carboxamide | cytosol | 3.5.4.19 | WP_048602008.1 | -
5 deoxyribos 5 ylhomocysteinase | H2O + S-Ribosyl-L-homocysteine → L-Homocysteine + D-Ribose | cytosol | 4.4.1.21 | - | -
L methionine R oxide reductase  trdrd | Reduced thioredoxin + L methionine R oxide → H2O + L-Methionine + Oxidized thioredoxin | cytosol | - | WP_048601157.1 | -
L methionine R oxide  H2O2 | Hydrogen peroxide + L-Methionine → H2O + L methionine R oxide | cytosol | - | WP_048601157.1 | -
L methionine S oxide reductase  H2O2 | Hydrogen peroxide + L-Methionine → H2O + L Methionine S oxide | cytosol | - | WP_048601157.1 | -
L methionine S oxide reductase  trdrd | Reduced thioredoxin + L Methionine S oxide → H2O + L-Methionine + Oxidized thioredoxin | cytosol | 1.8.4.13, 1.8.4.14 | WP_048601157.1 | -